filtered-Reactions.tbl (DriesClose/Validation-PaRMMoSaHN): seleno-amino acid biosynthesis (plants)
Organism: an organism or community that the file does not name
12 reactions and 10 genes.

1. Cystathionine L-homocysteine-lyase (deaminating), EC 4.4.1.13, 4.4.1.6, 4.4.1.8
   H2O + Cystathionine -> Pyruvate + NH3 + Homocysteine  (cytosol)
   Genes: HFBJIN_01355 or HFBJIN_03310 or HFBJIN_03375 or HFBJIN_03410 or HFBJIN_04290 or HFBJIN_18215

2. L-Cystine L-Cysteine-lyase (deaminating), EC 4.4.1.1, 4.2.1.15
   H2O + L-Cystine <-> Pyruvate + NH3 + Thiocysteine  (cytosol)
   Genes: HFBJIN_01355 or HFBJIN_01360 or HFBJIN_03310 or HFBJIN_03375 or HFBJIN_03410 or HFBJIN_04290 or HFBJIN_18215

3. O3-Acetyl-L-serine acetate-lyase (adding hydrogen sulfide), EC 2.5.1.47
   O-Acetyl-L-serine + H2S2O3 <-> H+ + Acetate + S-sulfocysteine  (cytosol)
   Genes: HFBJIN_03150 or HFBJIN_03415 or HFBJIN_22395

4. cysteine synthase (Selenide), EC 2.5.1.47
   O-Acetyl-L-serine + Selenide <-> H+ + Acetate + L-Selenocysteine  (cytosol)
   Genes: HFBJIN_03150 or HFBJIN_03415 or HFBJIN_22395

5. O3-Acetyl-L-serine acetate-lyase (adding hydrogen sulfide), EC 2.5.1.47
   O-Acetyl-L-serine + Selenide -> H+ + Acetate + Selenocysteine  (cytosol)
   Genes: HFBJIN_03150 or HFBJIN_03415 or HFBJIN_22395

6. Selenocystathionine L-homocysteine-lyase (deaminating), EC 4.4.1.13, 4.4.1.6, 4.4.1.8
   H2O + Selenocystathionine -> Pyruvate + NH3 + Selenohomocysteine  (cytosol)
   Genes: HFBJIN_01355 or HFBJIN_03310 or HFBJIN_03375 or HFBJIN_03410 or HFBJIN_04290 or HFBJIN_18215

7. O3-acetyl-L-serine:thiosulfate 2-amino-2-carboxyethyltransferase (reducing, L-cysteine-forming), EC 2.5.1.49
   O-Acetyl-L-serine + H2S2O3 + trdrd -> H+ + Acetate + L-Cysteine + Sulfite + trdox  (cytosol)
   Genes: HFBJIN_01355 or HFBJIN_01360 or HFBJIN_03150 or HFBJIN_03310 or HFBJIN_03375 or HFBJIN_03410 or HFBJIN_03415 or HFBJIN_04290 or HFBJIN_18215 or HFBJIN_22395

8. L-Cysteine hydrogen-sulfide-lyase (deaminating; pyruvate-forming), EC 4.4.1.1, 4.2.1.15
   H2O + L-Cysteine -> H+ + Pyruvate + NH3 + H2S  (cytosol)
   Genes: HFBJIN_01355 or HFBJIN_01360 or HFBJIN_03310 or HFBJIN_03375 or HFBJIN_03410 or HFBJIN_04290 or HFBJIN_18215

9. O3-acetyl-L-serine:hydrogen-sulfide 2-amino-2-carboxyethyltransferase, EC 2.5.1.47
   H2S + O-Acetyl-L-serine -> Acetate + L-Cysteine  (cytosol)
   Genes: HFBJIN_03150 or HFBJIN_03415 or HFBJIN_22395

10. S-Alkyl-L-cysteine alkylthiol-lyase (deaminating), EC 4.4.1.13, 4.4.1.6, 4.4.1.8
   H2O + H+ + S-Alkyl-L-cysteine -> Pyruvate + NH3 + Alkyl thiol  (cytosol)
   Genes: HFBJIN_01355 or HFBJIN_03310 or HFBJIN_03375 or HFBJIN_03410 or HFBJIN_04290 or HFBJIN_18215

11. RS-CH2-CH(NH3+)COO- thiol-lyase (deaminating), EC 4.4.1.13, 4.4.1.6, 4.4.1.8
   H2O + H+ + S-Aryl-L-cysteine -> Pyruvate + NH3 + RSH  (cytosol)
   Genes: HFBJIN_01355 or HFBJIN_03310 or HFBJIN_03375 or HFBJIN_03410 or HFBJIN_04290 or HFBJIN_18215

12. L-cystathionine L-homocysteine-lyase (deaminating; pyruvate-forming), EC 4.4.1.13, 4.4.1.6, 4.4.1.8
   H2O + (2R)-2-azaniumyl-4-{[(2R)-2-azaniumyl-2-carboxylatoethyl]sulfanyl}butanoate -> Pyruvate + NH3 + Homocysteine  (cytosol)
   Genes: HFBJIN_01355 or HFBJIN_03310 or HFBJIN_03375 or HFBJIN_03410 or HFBJIN_04290 or HFBJIN_18215

Genes: HFBJIN_01355, HFBJIN_01360, HFBJIN_03310, HFBJIN_03375, HFBJIN_03410, HFBJIN_04290, HFBJIN_18215, HFBJIN_03150, HFBJIN_03415, HFBJIN_22395